AGORA2 Bacillus atrophaeus UCMB 5137: Glyoxylate and dicarboxylate metabolism
Organism: Bacillus atrophaeus UCMB 5137
12 reactions and 22 genes.

- 2-Hydroxy-3-oxoadipate + CO2 <-> 2-Oxoglutarate + glyoxylate + H+ in the cytosol. 2-Hydroxy-3-oxoadipate glyoxylate-lyase (carboxylating), encoded by D068_RS12250.
- Oxidized ferredoxin + 2 L-glutamate <-> 2-Oxoglutarate + Reduced ferredoxin + L-glutamine in the cytosol. glu-L[c]:ferredoxin oxidoreductase (transaminating) (EC 1.4.7.1), encoded by D068_RS01300.
- glyoxylate + H2O + NAD+ -> 2 H+ + NADH + oxalate(2-) in the cytosol. Glyoxylate Oxidase, encoded by D068_RS08105 or D068_RS18715 or WP_010790469.1 or WP_010787910.1 or D068_RS02210 or WP_010790279.1 or D068_RS17760.
- glyoxylate + H+ + NADH -> glycolate + NAD+ in the cytosol. Glycolate dehydrogenase (NAD) (EC 1.1.1.26), encoded by ((D068_RS16125 or D068_RS07955 or WP_010788891.1) and D068_RS16125) or D068_RS16125.
- glycolate + O2 -> glyoxylate + Hydrogen peroxide in the cytosol. Glycolate oxidase (EC 1.1.3.15), encoded by unknown gene and D068_RS13295.
- glyoxylate + H+ + NADPH -> glycolate + NADP+ in the cytosol. Glycolate Dehydrogenase (NADP) (EC 1.1.1.79), encoded by D068_RS16125 and (WP_010788891.1 or D068_RS16125 or D068_RS07955).
- Formate + NAD+ -> CO2 + NADH in the cytosol. Formate Dehydrogenase (EC 1.2.1.2), encoded by D068_RS14070 or (D068_RS07960 or D068_RS19235) or D068_RS17190.
- H+ + L-tartrate <-> CO2 + D-glycerate in the cytosol. (R,R)-tartrate carboxy-lyase (D-glycerate-forming) (EC 4.1.1.73), encoded by D068_RS19095 and D068_RS19095.
- 2-Hydroxy-3-oxopropanoate + H+ + NADPH <-> D-glycerate + NADP+ in the cytosol. tartronate semialdehyde reductase, NADP (EC 1.1.1.60), encoded by (WP_010788452.1 or D068_RS05215 or WP_010787954.1) or (WP_010787954.1 or D068_RS05215 or WP_010788452.1).
- NAD+ + L-tartrate <-> H+ + NADH + Oxaloglycolate in the cytosol. tartrate dehydrogenase (EC 1.1.1.93), encoded by (D068_RS19095 and D068_RS19095) or (WP_010790528.1 or D068_RS19095).
- NAD+ + meso-Tartrate <-> H+ + NADH + Oxaloglycolate in the cytosol. meso-Tartaric acid:NAD+ oxidoreductase (EC 1.1.1.93), encoded by (D068_RS19095 and D068_RS19095) or (WP_010790528.1 or D068_RS19095).
- 2-Hydroxy-3-oxopropanoate + H+ + NADH -> D-glycerate + NAD+ in the cytosol. tartronate semialdehyde reductase irreversible, encoded by (WP_010788452.1 or WP_010787954.1 or D068_RS05215) or (WP_010787954.1 or D068_RS05215 or WP_010788452.1).

Genes: D068_RS12250, D068_RS14070, D068_RS07960, D068_RS19235, D068_RS17190, D068_RS01300, D068_RS08105, D068_RS18715, WP_010790469.1, WP_010787910.1, D068_RS02210, WP_010790279.1, D068_RS17760, D068_RS16125, D068_RS07955, WP_010788891.1, D068_RS13295, D068_RS19095, WP_010790528.1, WP_010788452.1, WP_010787954.1, D068_RS05215